Cardiolipin Biosynthesis CL(18:1(8Z)/18:1(8Z)/18:1(8Z)/18:2(9Z,12Z)) (SMP0291254)

Organism: Mus musculus
Category: Metabolite Pathway / Metabolic
Propagated by homology from SMP0213812

Summary
Cardiolipin (CL) is an important component of the inner mitochondrial membrane where it constitutes about 20% of the total lipid composition. It is essential for the optimal function of numerous enzymes that are involved in mitochondrial energy metabolism (Wikipedia). Cardiolipin biosynthesis occurs mainly in the mitochondria, but there also exists an alternative synthesis route for CDP-diacylglycerol that takes place in the endoplasmic reticulum. This second route may supplement this pathway. All membrane-localized enzymes are coloured dark green in the image. First, dihydroxyacetone phosphate (or glycerone phosphate) from glycolysis is used by the cytosolic enzyme glycerol-3-phosphate dehydrogenase [NAD(+)] to synthesize sn-glycerol 3-phosphate. Second, the mitochondrial outer membrane enzyme glycerol-3-phosphate acyltransferase esterifies an acyl-group to the sn-1 position of sn-glycerol 3-phosphate to form 1-acyl-sn-glycerol 3-phosphate (lysophosphatidic acid or LPA). Third, the enzyme 1-acyl-sn-glycerol-3-phosphate acyltransferase converts LPA into phosphatidic acid (PA or 1,2-diacyl-sn-glycerol 3-phosphate) by esterifying an acyl-group to the sn-2 position of the glycerol backbone. PA is then transferred to the inner mitochondrial membrane to continue cardiolipin synthesis. Fourth, magnesium-dependent phosphatidate cytidylyltransferase catalyzes the conversion of PA into CDP-diacylglycerol. Fifth, CDP-diacylglycerol--glycerol-3-phosphate 3-phosphatidyltransferase synthesizes phosphatidylglycerophosphate (PGP). Sixth, phosphatidylglycerophosphatase and protein-tyrosine phosphatase dephosphorylates PGP to form phosphatidylglycerol (PG). Last, cardiolipin synthase catalyzes the synthesis of cardiolipin by transferring a phosphatidyl group from a second CDP-diacylglycerol to PG. It requires a divalent metal cation cofactor.

References
PMID 3027100, PMID 3755721, PMID 3015943, PMID 1721057, PMID 16682971, PMID 16141072